One subsystem of Listeria_monocytogenes_SLCC_7179 (opencobra/cobratoolbox), a genome-scale metabolic model of Listeria monocytogenes: 7 reactions and 12 genes.

1. Ferroxidase, EC 1.16.3.1
   4 Fe2+ + 4 H+ + O2 -> 4 Fe3+ + 2 H2O  (cytosol)
   Genes: 879090.7.peg.927

2. GTP diphosphokinase, EC 2.7.6.5
   ATP + GTP -> AMP + Guanosine 3-diphosphate 5-triphosphate + H+  (cytosol)
   Genes: 879090.7.peg.1499 or (879090.7.peg.793 or 879090.7.peg.951 or 879090.7.peg.783)

3. 5-Nucleotidase (dTMP), EC 3.1.3.35, 3.1.3.5, 3.1.3.89
   H2O + NMN -> phosphate + N-Ribosylnicotinamide  (cytosol)
   Genes: 879090.7.peg.301 or 879090.7.peg.131

4. Riboflavin Kinase, EC 2.7.1.26
   ATP + Riboflavin -> ADP + FMN + H+  (cytosol)
   Genes: (879090.7.peg.708 or 879090.7.peg.1303) and (879090.7.peg.708 or 879090.7.peg.1303)

5. FMN Adenylyltransferase, EC 2.7.7.2
   ATP + FMN + H+ -> FAD + Diphosphate  (cytosol)
   Genes: (879090.7.peg.708 or 879090.7.peg.1303) and (879090.7.peg.708 or 879090.7.peg.1303)

6. FMN reductase, EC 1.5.1.-, 1.5.1.36, 1.5.1.39
   FMN + H+ + NADH -> Reduced FMN + NAD+  (cytosol)
   Genes: 879090.7.peg.2270

7. FMN reductase, EC 1.5.1.-, 1.5.1.38, 1.5.1.39
   FMN + H+ + NADPH -> Reduced FMN + NADP+  (cytosol)
   Genes: 879090.7.peg.2270 or (879090.7.peg.2094 or 879090.7.peg.920)

Subsystem: Vitamin B2 metabolism